# Folate biosynthesis - Haloarcula marismortui ATCC 43049
KEGG pathway hma00790
Organism: Haloarcula marismortui ATCC 43049 (Prokaryotes > Archaea > Methanobacteriota > Haloarcula)
Derived from the reference map by orthology, which does not show that the pathway is active here.
Class: Metabolism > Metabolism of cofactors and vitamins

Molybdenum cofactor biosynthesis, GTP => molybdenum cofactor (module M00880, complete in this genome)
(1) GTP => (8S)-3',8-Cyclo-7,8-dihydroguanosine 5'-triphosphate. GTP + S-Adenosyl-L-methionine + Reduced acceptor <=> (8S)-3',8-Cyclo-7,8-dihydroguanosine 5'-triphosphate + 5'-Deoxyadenosine + L-Methionine + Acceptor (R09394, EC 4.1.99.22). Catalysed by GTP 3',8-cyclase: moaA (rrnAC1314).
(2) (8S)-3',8-Cyclo-7,8-dihydroguanosine 5'-triphosphate => Precursor Z. (8S)-3',8-Cyclo-7,8-dihydroguanosine 5'-triphosphate + H2O <=> Precursor Z + Diphosphate (R11372, EC 4.6.1.17). Catalysed by cyclic pyranopterin monophosphate synthase: moaC (rrnAC1187).
(3) Precursor Z => Molybdopterin. Precursor Z + 2 Thiocarboxy-[sulfur-carrier protein] <=> Molybdopterin + 2 Sulfur-carrier protein (R09395, EC 2.8.1.12). Catalysed by molybdopterin synthase catalytic subunit: moaE (rrnAC1186).
(4) Molybdopterin => Adenylated molybdopterin. ATP + Molybdopterin <=> Diphosphate + Adenylated molybdopterin (R09726, EC 2.7.7.75). Catalysed by molybdopterin adenylyltransferase: moaB2 (rrnAC3480), moaB1 (rrnAC1188).
(5) Adenylated molybdopterin => Molybdoenzyme molybdenum cofactor. Adenylated molybdopterin + Molybdate <=> Molybdoenzyme molybdenum cofactor + AMP + H2O (R09735, EC 2.10.1.1). Catalysed by molybdopterin molybdotransferase: moeA2 (rrnAC1298), moeA3 (rrnAC1299).

Tetrahydrofolate biosynthesis, GTP => THF (module M00126, partly present)
(1) GTP => Formamidopyrimidine nucleoside triphosphate. GTP + H2O <=> Formamidopyrimidine nucleoside triphosphate (R00428, EC 3.5.4.16). Catalysed by GTP cyclohydrolase IA: folE (pNG7382).
(2) Formamidopyrimidine nucleoside triphosphate => 2,5-Diaminopyrimidine nucleoside triphosphate. Formamidopyrimidine nucleoside triphosphate + H2O <=> 2,5-Diaminopyrimidine nucleoside triphosphate + Formate (R05046, EC 3.5.4.16). Catalysed by GTP cyclohydrolase IA: folE.
(3) 2,5-Diaminopyrimidine nucleoside triphosphate <=> 2,5-Diamino-6-(5'-triphosphoryl-3',4'-trihydroxy-2'-oxopentyl)-amino-4-oxopyrimidine (R05048, EC 3.5.4.16). Catalysed by GTP cyclohydrolase IA: folE.
(4) 2,5-Diamino-6-(5'-triphosphoryl-3',4'-trihydroxy-2'-oxopentyl)-amino-4-oxopyrimidine => 7,8-Dihydroneopterin 3'-triphosphate. 7,8-Dihydroneopterin 3'-triphosphate + H2O <=> 2,5-Diamino-6-(5'-triphosphoryl-3',4'-trihydroxy-2'-oxopentyl)-amino-4-oxopyrimidine (R04639, EC 3.5.4.16). Catalysed by GTP cyclohydrolase IA: folE.
(5) 7,8-Dihydroneopterin 3'-triphosphate => Dihydroneopterin phosphate. Reaction R04638. No gene is listed for this step.
(6) Dihydroneopterin phosphate => 7,8-Dihydroneopterin. Reaction R04621. No gene is listed for this step.
- Alternative to steps 5-6: 7,8-Dihydroneopterin 3'-triphosphate => 7,8-Dihydroneopterin. 7,8-Dihydroneopterin 3'-triphosphate + 3 H2O <=> 7,8-Dihydroneopterin + 3 Orthophosphate (R04620, EC 3.1.3.1). Catalysed by alkaline phosphatase D: phoD (rrnAC0273).
(7) 7,8-Dihydroneopterin => 6-(Hydroxymethyl)-7,8-dihydropterin. 7,8-Dihydroneopterin <=> Glycolaldehyde + 6-(Hydroxymethyl)-7,8-dihydropterin (R03504, EC 4.1.2.25). Catalysed by dihydroneopterin aldolase: rrnAC2306.
(8) 6-(Hydroxymethyl)-7,8-dihydropterin => 6-Hydroxymethyl-7,8-dihydropterin diphosphate. ATP + 6-(Hydroxymethyl)-7,8-dihydropterin <=> AMP + 6-Hydroxymethyl-7,8-dihydropterin diphosphate (R03503, EC 2.7.6.3). Catalysed by 2-amino-4-hydroxy-6-hydroxymethyldihydropteridine diphosphokinase: rrnAC0238.
(9) From the product of step 7: 6-(Hydroxymethyl)-7,8-dihydropterin => Dihydropteroate. 6-(Hydroxymethyl)-7,8-dihydropterin + 4-Aminobenzoate <=> Dihydropteroate + H2O (R03066, EC 2.5.1.15). Catalysed by dihydropteroate synthase: folP3 (rrnAC0246); dihydrofolate synthase / dihydropteroate synthase: folP (rrnAC0184), folP2 (pNG7379).
(10) From the product of step 8: 6-Hydroxymethyl-7,8-dihydropterin diphosphate => Dihydropteroate. 6-Hydroxymethyl-7,8-dihydropterin diphosphate + 4-Aminobenzoate <=> Diphosphate + Dihydropteroate (R03067, EC 2.5.1.15). Catalysed by dihydropteroate synthase: folP3; dihydrofolate synthase / dihydropteroate synthase: folP, folP2.
(11) Dihydropteroate => Dihydrofolate. ATP + Dihydropteroate + L-Glutamate <=> ADP + Orthophosphate + Dihydrofolate (R02237, EC 6.3.2.12). Catalysed by dihydrofolate synthase / dihydropteroate synthase: folP, folP2.
(12) Dihydrofolate <=> Tetrahydrofolate. Tetrahydrofolate + NAD+ <=> Dihydrofolate + NADH + H+ (R00936, EC 1.5.1.3). Catalysed by dihydrofolate reductase: folA2 (pNG7359), folA1 (rrnAC0859). Alternatively: Tetrahydrofolate + NADP+ <=> Dihydrofolate + NADPH + H+ (R00939, EC 1.5.1.3). Catalysed by dihydrofolate reductase: folA2, folA1.

PreQ1 biosynthesis, GTP => 7-Aminomethyl-7-deazaguanine (module M00988, partly present)
(1) GTP => Formamidopyrimidine nucleoside triphosphate. Reaction R00428 (folE), as in step 1 of module M00126.
(2) Formamidopyrimidine nucleoside triphosphate => 2,5-Diaminopyrimidine nucleoside triphosphate. Reaction R05046 (folE), as in step 2 of module M00126.
(3) 2,5-Diaminopyrimidine nucleoside triphosphate => 2,5-Diamino-6-(5'-triphosphoryl-3',4'-trihydroxy-2'-oxopentyl)-amino-4-oxopyrimidine. Reaction R05048 (folE), as in step 3 of module M00126.
(4) 2,5-Diamino-6-(5'-triphosphoryl-3',4'-trihydroxy-2'-oxopentyl)-amino-4-oxopyrimidine => 7,8-Dihydroneopterin 3'-triphosphate. Reaction R04639 (folE), as in step 4 of module M00126.
(5) 7,8-Dihydroneopterin 3'-triphosphate => 6-Carboxy-5,6,7,8-tetrahydropterin. 7,8-Dihydroneopterin 3'-triphosphate + H2O <=> 6-Carboxy-5,6,7,8-tetrahydropterin + Acetaldehyde + Triphosphate (R09959, EC 4.1.2.50). Catalysed by 6-pyruvoyltetrahydropterin/6-carboxytetrahydropterin synthase: ptpS (rrnAC2166), pNG7104.
(6) 6-Carboxy-5,6,7,8-tetrahydropterin => 7-Carboxy-7-carbaguanine. 6-Carboxy-5,6,7,8-tetrahydropterin <=> 7-Carboxy-7-carbaguanine + Ammonia (R10002, EC 4.3.99.3). Catalysed by 7-carboxy-7-deazaguanine synthase: rrnAC2164.
(7) 7-Carboxy-7-carbaguanine => 7-Cyano-7-carbaguanine. 2 ATP + Ammonia + 7-Carboxy-7-carbaguanine <=> 2 AMP + 2 Diphosphate + 7-Cyano-7-carbaguanine (R09978, EC 6.3.4.20). Catalysed by 7-cyano-7-deazaguanine synthase: exsB (rrnAC2163).
(8) 7-Cyano-7-carbaguanine => 7-Aminomethyl-7-carbaguanine. Reaction R07605. No gene is listed for this step.

Further reactions
- 7,8-Dihydroneopterin 3'-triphosphate => 6-Pyruvoyltetrahydropterin. 7,8-Dihydroneopterin 3'-triphosphate <=> 6-Pyruvoyltetrahydropterin + Triphosphate (R04286, EC 4.2.3.12). Catalysed by 6-pyruvoyltetrahydropterin/6-carboxytetrahydropterin synthase: ptpS, pNG7104.
- GTP => 7,8-Dihydroneopterin 2',3'-cyclic phosphate. GTP + H2O <=> 7,8-Dihydroneopterin 2',3'-cyclic phosphate + Formate + Diphosphate (R10348, EC 3.5.4.39). Catalysed by GTP cyclohydrolase IV: rrnAC3309.
- Dihydrofolate <=> Folate. Dihydrofolate + NAD+ <=> Folate + NADH + H+ (R02235, EC 1.5.1.3). Catalysed by dihydrofolate reductase: folA2, folA1.
- Folate => Tetrahydrofolate. Tetrahydrofolate + 2 NAD+ <=> Folate + 2 NADH + 2 H+ (R00937, EC 1.5.1.3). Catalysed by dihydrofolate reductase: folA2, folA1.
- Folate => Tetrahydrofolate. Tetrahydrofolate + 2 NADP+ <=> Folate + 2 NADPH + 2 H+ (R00940, EC 1.5.1.3). Catalysed by dihydrofolate reductase: folA2, folA1.
- Dihydrofolate <=> Folate. Dihydrofolate + NADP+ <=> Folate + NADPH + H+ (R02236, EC 1.5.1.3). Catalysed by dihydrofolate reductase: folA2, folA1.
- 4a-Hydroxytetrahydrobiopterin => Dihydrobiopterin. 4a-Hydroxytetrahydrobiopterin <=> Dihydrobiopterin + H2O (R04734, EC 4.2.1.96). Catalysed by 4a-hydroxytetrahydrobiopterin dehydratase: cad (rrnAC1707).
- 7,8-Dihydrobiopterin => Tetrahydrobiopterin. Tetrahydrobiopterin + NADP+ <=> 7,8-Dihydrobiopterin + NADPH + H+ (R11765, EC 1.5.1.3). Catalysed by dihydrofolate reductase: folA2, folA1.
- Molybdoenzyme molybdenum cofactor => Guanylyl molybdenum cofactor. Molybdoenzyme molybdenum cofactor + GTP <=> Guanylyl molybdenum cofactor + Diphosphate (R11581, EC 2.7.7.77). Catalysed by molybdenum cofactor guanylyltransferase: mobA (rrnAC1317).
- Molybdoenzyme molybdenum cofactor => Cytidylyl molybdenum cofactor. Molybdoenzyme molybdenum cofactor + CTP <=> Cytidylyl molybdenum cofactor + Diphosphate (R11582, EC 2.7.7.76). Catalysed by molybdenum cofactor cytidylyltransferase: glmU (pNG7236).
- 5-Phospho-alpha-D-ribose 1-diphosphate + 4-Hydroxybenzoate => 4-(beta-D-Ribofuranosyl)phenol 5'-phosphate. 5-Phospho-alpha-D-ribose 1-diphosphate + 4-Hydroxybenzoate <=> 4-(beta-D-Ribofuranosyl)phenol 5'-phosphate + CO2 + Diphosphate (R11102, EC 2.4.2.54). Catalysed by beta-ribofuranosylaminobenzene 5'-phosphate synthase: ghmP (rrnAC0303).

Compounds on the reference map, across all species
GTP; Tetrahydrofolate; 5-Phospho-alpha-D-ribose 1-diphosphate; 4-Hydroxybenzoate; Chorismate; Glycolaldehyde; Dihydrobiopterin; Tetrahydrobiopterin; Dihydrofolate; Folate; 4-Aminobenzoate; Sepiapterin; Dihydropteroate; 5,6,7,8-Tetrahydromethanopterin; 6-(Hydroxymethyl)-7,8-dihydropterin; 2,5-Diamino-6-(5-phospho-D-ribosylamino)pyrimidin-4(3H)-one; Pyrimidodiazepine; 7,8-Dihydrobiopterin; THF-polyglutamate; 6-Pyruvoyltetrahydropterin; 6-Lactoyl-5,6,7,8-tetrahydropterin; 6-Hydroxymethyl-7,8-dihydropterin diphosphate; 7,8-Dihydroneopterin; 7,8-Dihydroneopterin 3'-triphosphate; Formamidopyrimidine nucleoside triphosphate; 2,5-Diaminopyrimidine nucleoside triphosphate; Molybdopterin; Dihydroneopterin phosphate; Neopterin; 7,8-Dihydromethanopterin; 2,5-Diamino-6-(5'-triphosphoryl-3',4'-trihydroxy-2'-oxopentyl)-amino-4-oxopyrimidine; Biopterin; THF-L-glutamate; 4-Amino-4-deoxychorismate; 4a-Hydroxytetrahydrobiopterin; 7-Cyano-7-carbaguanine; 7-Aminomethyl-7-carbaguanine; Molybdoenzyme molybdenum cofactor; Precursor Z; Tetrahydrosarcinapterin; Adenylated molybdopterin; Guanylyl molybdenum cofactor; 6-Carboxy-5,6,7,8-tetrahydropterin; 7-Carboxy-7-carbaguanine; L-threo-Tetrahydrobiopterin; 4-(beta-D-Ribofuranosyl)aniline 5'-phosphate; N-[(7,8-Dihydropterin-6-yl)methyl]-4-(beta-D-ribofuranosyl)aniline 5'-phosphate; 7,8-Dihydroneopterin 2'-phosphate; 7,8-Dihydroneopterin 2',3'-cyclic phosphate; 5,6,7,8-Tetrahydromonapterin; 7,8-Dihydromonapterin; 7,8-Dihydroxanthopterin; 7,8-Dihydromonapterin 3'-triphosphate; 4-(beta-D-Ribofuranosyl)phenol 5'-phosphate; (8S)-3',8-Cyclo-7,8-dihydroguanosine 5'-triphosphate; Cytidylyl molybdenum cofactor; Thio-molybdenum cofactor; 6-(1'-Hydroxy-2'-oxopropyl)-tetrahydropterin

Modules complete in this genome
- Molybdenum cofactor biosynthesis, GTP => molybdenum cofactor (M00880)

Related pathways
- Purine metabolism; Benzoate degradation; Phenylalanine, tyrosine and tryptophan biosynthesis; One carbon pool by folate; Methane metabolism
